One subsystem of Path2Models BMID000000141752, a genome-scale metabolic model of Propionibacterium acnes TypeIA2 P.acn17: 2 reactions and 8 genes.
The model assigns no subsystems; reactions are grouped by the KEGG pathway of their KEGG reaction, so a group may be only a fragment of its pathway. Arrows are two-way because the pipeline did not curate directions.

1. D-alanine:D-alanine ligase (ADP-forming), EC 6.3.2.4
   H(+) + D-alanyl-D-alanine + ADP + phosphate ⇌ 2 D-alanine zwitterion + ATP  (intracellular)
   Genes: TIA2EST22_06785 or TIA2EST22_11575 or MetaCyc_GJTL_1343_MONOMER or MetaCyc_GJTL_2303_MONOMER
   KEGG R01150

2. alanine racemase, EC 5.1.1.1
   D-alanine zwitterion ⇌ L-alanine zwitterion  (intracellular)
   Genes: TIA2EST22_11205 or MetaCyc_GJTL_2226_MONOMER or MetaCyc_GJTL_2229_MONOMER or MetaCyc_GJTL_2311_MONOMER
   KEGG R00401

Genes: TIA2EST22_06785, TIA2EST22_11575, MetaCyc_GJTL_1343_MONOMER, MetaCyc_GJTL_2303_MONOMER, TIA2EST22_11205, MetaCyc_GJTL_2226_MONOMER, MetaCyc_GJTL_2229_MONOMER, MetaCyc_GJTL_2311_MONOMER

Subsystem: D-Alanine metabolism